AGORA2 Lachnoclostridium nov ERR1022392: Galactose metabolism
Organism: Lachnoclostridium nov ERR1022392
6 reactions and 23 genes.
Reactions are grouped by the subsystem they have in other AGORA2 strains.

1. Galactitol-1-phosphate dehydrogenase (GLTPD), EC 1.1.1.251
   Galactitol 1-phosphate + NAD+ ⇌ H+ + NADH + D-Tagatose 6-phosphate  (cytoplasm)
   Genes: ERR1022392.contigs.RAST.CDS.4127
   MetaNetX MNXR2713

2. b-galactosidase (LACZ), EC 3.2.1.23
   H2O + Lactose → D-Galactose + D-glucose  (cytoplasm)
   Genes: ERR1022392.contigs.RAST.CDS.951 or ERR1022392.contigs.RAST.CDS.4350 or ERR1022392.contigs.RAST.CDS.3924 or ERR1022392.contigs.RAST.CDS.5212 or ERR1022392.contigs.RAST.CDS.4454 or ERR1022392.contigs.RAST.CDS.1236 or ERR1022392.contigs.RAST.CDS.952 or ERR1022392.contigs.RAST.CDS.4371 or ERR1022392.contigs.RAST.CDS.907 or ERR1022392.contigs.RAST.CDS.3043 or ERR1022392.contigs.RAST.CDS.668 or ERR1022392.contigs.RAST.CDS.2899 or ERR1022392.contigs.RAST.CDS.4808 or ERR1022392.contigs.RAST.CDS.1808
   MetaNetX MNXR93705

3. Galactokinase (GALK), EC 2.7.1.6
   ATP + D-Galactose → ADP + D-galactopyranose 1-phosphate + H+  (cytoplasm)
   Genes: ERR1022392.contigs.RAST.CDS.1144
   MetaNetX MNXR32659

4. Galactose-1-Phosphate Uridylyltransferase (GALT), EC 2.7.7.10, 2.7.7.64
   D-galactopyranose 1-phosphate + H+ + UTP ⇌ Diphosphate + UDP-D-galactose(2-)  (cytoplasm)
   Genes: ERR1022392.contigs.RAST.CDS.1142
   Rhea 14212; KEGG R00502; MetaNetX MNXR100014

5. UDPglucose 4-Epimerase (UDPG4E), EC 5.1.3.2
   UDPglucose ⇌ UDP-D-galactose(2-)  (cytoplasm)
   Genes: ERR1022392.contigs.RAST.CDS.4369 or ERR1022392.contigs.RAST.CDS.3839 or ERR1022392.contigs.RAST.CDS.1622 or ERR1022392.contigs.RAST.CDS.1143
   KEGG R00291; MetaNetX MNXR105057

6. Tagatose-bisphosphate aldolase (TGBPA), EC 4.1.2.40
   D-Tagatose 1,6-biphosphate ⇌ Dihydroxyacetone phosphate + Glyceraldehyde 3-phosphate  (cytoplasm)
   Genes: ERR1022392.contigs.RAST.CDS.559 or ERR1022392.contigs.RAST.CDS.4124
   MetaNetX MNXR51075